AGORA2 Helicobacter pylori Lithuania75: Folate metabolism
Organism: Helicobacter pylori Lithuania75
25 reactions and 20 genes.
Reactions are grouped by the subsystem they have in other AGORA2 strains.

1. 4-amino-4-deoxychorismate synthase, EC 2.6.1.85
   chorismate + L-glutamine => 4-amino-4-deoxychorismate + L-glutamate  (cytoplasm)
   Genes: 907237.3.1285_21.peg or 907237.3.302_22.peg

2. 4-aminobenzoate synthase, EC 4.1.3.38
   4-amino-4-deoxychorismate => 4-Aminobenzoate + H+ + Pyruvate  (cytoplasm)
   Genes: 907237.3.302_22.peg

3. dihydropteroate synthase, EC 2.5.1.15
   2-Amino-4-hydroxy-6-hydroxymethyl-7,8-dihydropteridine + 4-Aminobenzoate => Dihydropteroate + H2O  (cytoplasm)
   Genes: HPLT_RS05990 or WP_000636062.1 or WP_000570928.1

4. dihydrofolate synthase, EC 6.3.2.12
   ATP + Dihydropteroate + L-glutamate => ADP + 7,8-Dihydrofolate + H+ + phosphate  (cytoplasm)
   Genes: 907237.3.1592_11_19.peg

5. dihydrofolate reductase, EC 1.5.1.3
   7,8-Dihydrofolate + NADP+ <=> Folate + NADPH  (cytoplasm)
   Genes: HPLT_RS05990

6. Dihydrofolate Reductase, EC 1.5.1.3
   7,8-Dihydrofolate + H+ + NADPH <=> NADP+ + 5,6,7,8-Tetrahydrofolate  (cytoplasm)
   Genes: 907237.3.1232_13.peg

7. 5-Formyltetrahydrofolate:L-glutamate N-formiminotransferase
   5-formyltetrahydrofolate(2-) + L-glutamate <=> H+ + N-Formyl-L-glutamate + 5,6,7,8-Tetrahydrofolate  (cytoplasm)
   Genes: HPLT_RS05485 or WP_001223519.1

8. TetrahydrofolateL-glutamate gamma-ligase (ADP-forming), EC 6.3.2.17
   ATP + L-glutamate + 5,6,7,8-Tetrahydrofolate => ADP + H+ + phosphate + Tetrahydrofolyl-[Glu](2)  (cytoplasm)
   Genes: 907237.3.1592_11_19.peg

9. Glutamate formiminotransferase (EC 2.1.2.5) @ Glutamate formyltransferase
   5-Formiminotetrahydrofolate + L-glutamate <=> N-Formimidoyl-L-glutamate + H+ + 5,6,7,8-Tetrahydrofolate  (cytoplasm)
   Genes: WP_001223519.1 or HPLT_RS05485

10. dihydropteroate synthase, EC 2.5.1.15
   2-Amino-4-hydroxy-6-hydroxymethyl-7,8-dihydropteridine diphosphate + 4-Aminobenzoate => Dihydropteroate + Diphosphate  (cytoplasm)
   Genes: 907237.3.1232_13.peg

11. Folylpolyglutamate Synthetase (10Fthf), EC 6.3.2.17
   10-Formyltetrahydrofolate + ATP + 4 L-glutamate => 10-formyltetrahydrofolate-[Glu](5) + ADP + 3 H2O + H+ + phosphate  (cytoplasm)
   Genes: HPLT_RS07685 and HPLT_RS07685

12. Meso-diaminopimelate D-dehydrogenase, EC 1.4.1.16
   meso-2,6-Diaminoheptanedioate + H2O + NADP+ <=> H+ + L-2-Amino-6-oxopimelate + NADPH + Ammonium  (cytoplasm)
   Genes: 907237.3.298.peg

13. Dihydroneopterin triphosphate pyrophosphatase, EC 3.6.1.-
   7,8-dihydroneopterin 3-triphosphate(4-) + H2O => Dihydroneopterin monophosphate + H+ + Diphosphate  (cytoplasm)

14. Dihydroneopterin monophosphate dephosphorylase, EC 3.6.1.-
   Dihydroneopterin monophosphate + H2O => Dihydroneopterin + phosphate  (cytoplasm)

15. dihydroneopterin aldolase, EC 4.1.2.25
   Dihydroneopterin => 2-Amino-4-hydroxy-6-hydroxymethyl-7,8-dihydropteridine + glycolaldehyde  (cytoplasm)
   Genes: 907237.3.1506_7.peg or 907237.3.823_7.peg

16. 2-amino-4-hydroxy-6-hydroxymethyldihydropteridine diphosphokinase, EC 2.7.6.3
   2-Amino-4-hydroxy-6-hydroxymethyl-7,8-dihydropteridine + ATP => 2-Amino-4-hydroxy-6-hydroxymethyl-7,8-dihydropteridine diphosphate + AMP + H+  (cytoplasm)
   Genes: 907237.3.426.peg

17. 5-Formethyltetrahydrofolate Cyclo-Ligase, EC 6.3.3.2
   5-formyltetrahydrofolate(2-) + ATP => ADP + 5,10-Methenyltetrahydrofolate + phosphate  (cytoplasm)
   Genes: WP_000816620.1 or HPLT_RS03710

18. Methenyltetrahydrofolate Cyclohydrolase, EC 3.5.4.9
   H2O + 5,10-Methenyltetrahydrofolate <=> 10-Formyltetrahydrofolate + H+  (cytoplasm)
   Genes: HPLT_RS02805 and HPLT_RS02805

19. formyltetrahydrofolate deformylase, EC 3.5.1.10
   10-Formyltetrahydrofolate + H2O => Formate + H+ + 5,6,7,8-Tetrahydrofolate  (cytoplasm)
   Genes: HPLT_RS06885 or WP_000889161.1

20. Methylenetetrahydrofolate Dehydrogenase (NADP), EC 1.5.1.5
   5,10-Methylenetetrahydrofolate + NADP+ <=> 5,10-Methenyltetrahydrofolate + NADPH  (cytoplasm)
   Genes: HPLT_RS02805 and HPLT_RS02805

21. methylenetetrahydrofolate reductase NADPH2, EC 1.5.1.20
   5-Methyltetrahydrofolate + NADP+ <=> 2 H+ + 5,10-Methylenetetrahydrofolate + NADPH  (cytoplasm)

22. GTP 7, 8-8, 9-Dihydrolase, EC 3.5.4.16
   GTP + H2O => Formamidopyrimidine nucleoside triphosphate  (cytoplasm)
   Genes: HPLT_RS04515

23. Formamidopyrimidine Nucleoside Triphosphate 7, 8-8, 9-Dihydrolase, EC 3.5.4.16
   Formamidopyrimidine nucleoside triphosphate + H2O => 2,5-Diaminopyrimidine nucleoside triphosphate + Formate + H+  (cytoplasm)
   Genes: HPLT_RS04515

24. GTP 7, 8-8, 9-Dihydrolase, EC 3.5.4.16
   2,5-Diaminopyrimidine nucleoside triphosphate => 2,5-Diamino-6-(5-triphosphoryl-3,4-trihydroxy-2-oxopentyl)- amino-4-oxopyrimidine  (cytoplasm)
   Genes: HPLT_RS04515

25. 2-Amino-4-Hydroxy-6- (Erythro-1, 2, 3-Trihydroxypropyl) Dihydropteridine Triphosphate 7, 8-8, 9-Dihydrolase, EC 3.5.4.16
   7,8-dihydroneopterin 3-triphosphate(4-) + H2O => 2,5-Diamino-6-(5-triphosphoryl-3,4-trihydroxy-2-oxopentyl)- amino-4-oxopyrimidine  (cytoplasm)
   Genes: HPLT_RS04515

Genes: HPLT_RS05485, WP_001223519.1, 907237.3.302_22.peg, 907237.3.1285_21.peg, 907237.3.298.peg, HPLT_RS05990, 907237.3.1232_13.peg, 907237.3.1592_11_19.peg, 907237.3.1506_7.peg, 907237.3.823_7.peg, WP_000636062.1, WP_000570928.1, HPLT_RS07685, WP_000816620.1, HPLT_RS03710, HPLT_RS06885, WP_000889161.1, 907237.3.426.peg, HPLT_RS02805, HPLT_RS04515